One subsystem of Skeletal Muscle ['T1(81405)'] (ACabbia/tissueModels-distance), a genome-scale metabolic model of an organism or community that the file does not name: 6 reactions and 12 genes.
The model file names no subsystems; reactions are grouped by the subsystem or pathway that their identifiers have in BiGG, VMH, KEGG or MetaCyc, so a group may be only a fragment of its pathway.

reaction | equation | compartment | EC | gene rule | PMID
glutamine-fructose-6-phosphate transaminase | D-fructose 6-phosphate(2-) + L-glutamine => D-glucosamine 6-phosphate + L-glutamate(1-) | cytoplasm | 2.6.1.16 | HGNC:4241 or HGNC:4242 | -
mannose-1-phosphate guanylyltransferase (GDP) | GDP(3-) + proton + D-mannose 1-phosphate => GDP-alpha-D-mannose(2-) + hydrogenphosphate | cytoplasm | 2.7.7.22 | HGNC:22923 or HGNC:22932 | -
GDP-D-mannose dehydratase | GDP-alpha-D-mannose(2-) => GDP-4-dehydro-6-deoxy-alpha-D-mannose(2-) + water | cytoplasm | 4.2.1.47 | HGNC:4369 | -
myo-inositol 1-phosphatase | water + 1D-myo-inositol 1-phosphate(2-) => myo-inositol + hydrogenphosphate | cytoplasm | 3.1.3.25 | HGNC:6050 or HGNC:6051 or HGNC:7449 or HGNC:7450 | -
UDP-N-acetylglucosamine diphosphorylase | 2-acetamido-2-deoxy-D-glucopyranose 1-phosphate + proton + UTP(4-) => diphosphate(3-) + UDP-N-acetyl-alpha-D-glucosamine(2-) | cytoplasm | 2.7.7.23 | HGNC:12457 or HGNC:28082 | -
UDPglucose 6-dehydrogenase | water + 2 NAD(1-) + UDP-D-glucose(2-) => 3 proton + 2 NADH(2-) + UDP-alpha-D-glucuronate(3-) | cytoplasm | 1.1.1.22 | HGNC:12525 | -

Genes: HGNC:4241, HGNC:4242, HGNC:4369, HGNC:22923, HGNC:22932, HGNC:6050, HGNC:6051, HGNC:7449, HGNC:7450, HGNC:12457, HGNC:28082, HGNC:12525

Subsystem: Cell Envelope Biosynthesis